Vitamin B6 metabolism - Limnohabitans sp. TEGF004
KEGG pathway limt00750
Organism: Limnohabitans sp. TEGF004 (Prokaryotes > Bacteria > Betaproteobacteria > Limnohabitans)
Projected from a reference pathway through KEGG orthologs, so not all of it need apply to this organism.
Only part of this genome's gene assignments is listed here.
Class: Metabolism > Metabolism of cofactors and vitamins

Pyridoxal phosphate biosynthesis, erythrose-4P => pyridoxal-P (module M00124, partly present)
1. D-Erythrose 4-phosphate <=> 4-Phospho-D-erythronate. Reaction R01825.
2. 4-Phospho-D-erythronate <=> 2-Oxo-3-hydroxy-4-phosphobutanoate. Reaction R04210.
3. 2-Oxo-3-hydroxy-4-phosphobutanoate <=> O-Phospho-4-hydroxy-L-threonine. O-Phospho-4-hydroxy-L-threonine + 2-Oxoglutarate <=> 2-Oxo-3-hydroxy-4-phosphobutanoate + L-Glutamate (R05085, EC 2.6.1.52). Catalysed by phosphoserine aminotransferase: serC (LTEGF4_17480).
4. O-Phospho-4-hydroxy-L-threonine => 2-Amino-3-oxo-4-phosphonooxybutyrate. O-Phospho-4-hydroxy-L-threonine + NAD+ <=> 2-Amino-3-oxo-4-phosphonooxybutyrate + NADH + H+ (R05681, EC 1.1.1.262). Catalysed by 4-hydroxythreonine-4-phosphate dehydrogenase: pdxA (LTEGF4_22200).
5. 2-Amino-3-oxo-4-phosphonooxybutyrate => 3-Amino-2-oxopropyl phosphate. 2-Amino-3-oxo-4-phosphonooxybutyrate <=> 3-Amino-2-oxopropyl phosphate + CO2 (R07406, EC 1.1.1.262). Catalysed by 4-hydroxythreonine-4-phosphate dehydrogenase: pdxA.
6. 3-Amino-2-oxopropyl phosphate => Pyridoxine phosphate. 3-Amino-2-oxopropyl phosphate + 1-Deoxy-D-xylulose 5-phosphate <=> Pyridoxine phosphate + Orthophosphate + 2 H2O (R05838, EC 2.6.99.2). Catalysed by pyridoxine 5-phosphate synthase: pdxJ (LTEGF4_20030).
7. Pyridoxine phosphate => Pyridoxal phosphate. Pyridoxine phosphate + Oxygen <=> Hydrogen peroxide + Pyridoxal phosphate (R00278, EC 1.4.3.5). Catalysed by pyridoxamine 5'-phosphate oxidase: pdxH (LTEGF4_06550).

Further reactions
  O-Phospho-4-hydroxy-L-threonine => 4-Hydroxy-L-threonine. O-Phospho-4-hydroxy-L-threonine + H2O <=> 4-Hydroxy-L-threonine + Orthophosphate (R05086, EC 4.2.3.1). Catalysed by threonine synthase: thrC (LTEGF4_08790).
  Pyridoxine <=> Pyridoxal. Pyridoxine + Oxygen <=> Pyridoxal + Hydrogen peroxide (R01711, EC 1.4.3.5). Catalysed by pyridoxamine 5'-phosphate oxidase: pdxH.
  Pyridoxamine phosphate => Pyridoxal phosphate. Pyridoxamine phosphate + H2O + Oxygen <=> Pyridoxal phosphate + Ammonia + Hydrogen peroxide (R00277, EC 1.4.3.5). Catalysed by pyridoxamine 5'-phosphate oxidase: pdxH.
  Pyridoxamine <=> Pyridoxal. Pyridoxamine + H2O + Oxygen <=> Pyridoxal + Ammonia + Hydrogen peroxide (R01710, EC 1.4.3.5). Catalysed by pyridoxamine 5'-phosphate oxidase: pdxH.
